Alternate Carbon Metabolism in an organism or community that the file does not name
Subsystem of 4E07 (sirno/niche_expansion_data), a genome-scale metabolic model of an organism or community that the file does not name. It holds 103 reactions and 106 genes.
The model file names no subsystems; reactions are grouped by the subsystem or pathway that their identifiers have in BiGG, VMH, KEGG or MetaCyc, so a group may be only a fragment of its pathway.

reaction | equation | compartment | EC | gene rule | PMID
2DGLCNRy: 2-dehydro-D-gluconate reductase (NADPH) | H+ + NADPH + 2-Dehydro-D-gluconate => D-Gluconate + NADP+ | cytosol | 1.1.1.215 | SEED_fig_1060_8_peg_2786 | -
5DGLCNR: 5-dehydro-D-gluconate reductase | 5-Dehydro-D-gluconate + H+ + NADPH <=> D-Gluconate + NADP+ | cytosol | 1.1.1.69 | SEED_fig_1060_8_peg_502 | -
2HH24DDH1: 2hh24dd hydratase | H2O + 2-Hydroxyhepta-2-4-dienedioate => 2,4-Dihydroxyhept-2-enedioate | cytosol | - | SEED_fig_1060_8_peg_3330 or SEED_fig_1060_8_peg_4840 | -
DHEDAA: 2,4-dihydroxyhept-2-ene-1,7-dioic acid aldolase | 2,4-Dihydroxyhept-2-enedioate => Pyruvate + Succinic semialdehyde | cytosol | 4.1.2.52 | SEED_fig_1060_8_peg_3329 or SEED_fig_1060_8_peg_4839 | -
MCITL2: Methylisocitrate lyase | Methylisocitrate <=> Pyruvate + Succinate | cytosol | 4.1.3.30 | SEED_fig_1060_8_peg_3676 | -
OCOAT2r: 3-oxoacid CoA-transferase (Succinyl-CoA: 3-methylbutanoate) | Succinyl-CoA + 3-Methylbutanoic acid <=> Succinate + Isovaleryl-CoA | cytosol | - | - | -
VOR1b: 4-methyl-2-oxopentaoate dehydrogenase (ferredoxin) | 4-Methyl-2-oxopentanoate + CoA + Ferredoxin (oxidized form 4:2) <=> CO2 + H+ + Isovaleryl-CoA + Ferredoxin (reduced form 4:2) | cytosol | - | - | -
3HCINNMH: 3-hydroxycinnamate hydroxylase | 3-hydroxycinnamic acid + H+ + NADH + O2 => 2,3-dihydroxicinnamic acid + H2O + NAD+ | cytosol | 1.14.13.127 | SEED_fig_1060_8_peg_1189 or SEED_fig_1060_8_peg_3091 | -
DHCINDO: 2,3-dihydroxycinnamate 1,2-dioxygenase | 2,3-dihydroxicinnamic acid + O2 => H+ + 2-hydroxy-6-ketononatrienedioate | cytosol | 1.13.11.16 | - | -
HKNTDH: 2-hydroxy-6-ketononotrienedioate hydrolase | H2O + 2-hydroxy-6-ketononatrienedioate => Fumarate + H+ + 2-Oxopent-4-enoate | cytosol | 3.7.1.14 | SEED_fig_1060_8_peg_1560 or SEED_fig_1060_8_peg_704 | -
OP4ENH: 2-oxopent-4-enoate hydratase | H2O + 2-Oxopent-4-enoate => 4-Hydroxy-2-oxopentanoate | cytosol | 4.2.1.80 | SEED_fig_1060_8_peg_1830 or SEED_fig_1060_8_peg_3330 | -
3HPPPNH: 3-(3-hydroxy-phenyl)propionate hydroxylase | 3-(3-hydroxy-phenyl)propionate + H+ + NADH + O2 => 3-(2,3-Dihydroxyphenyl)propanoate + H2O + NAD+ | cytosol | 1.14.13.127 | SEED_fig_1060_8_peg_1189 or SEED_fig_1060_8_peg_3091 | -
HPPPNDO: 2,3-dihydroxypheylpropionate 1,2-dioxygenase | 3-(2,3-Dihydroxyphenyl)propanoate + O2 => H+ + 2-Hydroxy-6-oxonona-2,4-diene-1,9-dioate | cytosol | 1.13.11.16 | - | -
HKNDDH: 2-hydroxy-6-ketonona-2,4-dienedioic acid hydrolase | H2O + 2-Hydroxy-6-oxonona-2,4-diene-1,9-dioate => H+ + 2-Oxopent-4-enoate + Succinate | cytosol | 3.7.1.14 | SEED_fig_1060_8_peg_1560 or SEED_fig_1060_8_peg_704 | -
A5PISO: Arabinose-5-phosphate isomerase | D-Ribulose 5-phosphate <=> D-Arabinose 5-phosphate | cytosol | 5.3.1.13 | SEED_fig_1060_8_peg_4022 | -
ACM6PH: N-acetylmuramate 6-phosphate hydrolase | N-acetylmuramate 6-phosphate + H2O => N-Acetyl-D-glucosamine 6-phosphate + D-Lactate | cytosol | 4.2.1.126 | - | -
AGDC: N-acetylglucosamine-6-phosphate deacetylase | N-Acetyl-D-glucosamine 6-phosphate + H2O => Acetate + D-Glucosamine 6-phosphate | cytosol | 3.5.1.25 | SEED_fig_1060_8_peg_3686 | -
ACNML: N-Acetylneuraminate lyase | N-Acetylneuraminate => N-Acetyl-D-mannosamine + Pyruvate | cytosol | 4.1.3.3 | SEED_fig_1060_8_peg_604 | -
ADNUC: Adenosine hydrolase | Adenosine + H2O => Adenine + D-Ribose | cytosol | 3.2.2.8 | SEED_fig_1060_8_peg_4673 | -
RBK: Ribokinase | ATP + D-Ribose => ADP + H+ + Alpha-D-Ribose 5-phosphate | cytosol | 2.7.1.15 | SEED_fig_1060_8_peg_4092 or SEED_fig_1060_8_peg_4839 | -
PPM: Phosphopentomutase | Alpha-D-Ribose 1-phosphate <=> Alpha-D-Ribose 5-phosphate | cytosol | 5.4.2, 5.4.2.2, 5.4.2.7 | SEED_fig_1060_8_peg_2599 | -
ALCD19: Alcohol dehydrogenase (glycerol) | D-Glyceraldehyde + H+ + NADH <=> Glycerol + NAD+ | cytosol | 1.1.1.72 | SEED_fig_1060_8_peg_3485 or SEED_fig_1060_8_peg_429 | -
GLYK: Glycerol kinase | ATP + Glycerol => ADP + Glycerol 3-phosphate + H+ | cytosol | 2.7.1.30 | SEED_fig_1060_8_peg_1848 | -
G3PD2: Glycerol-3-phosphate dehydrogenase (NADP) | Glycerol 3-phosphate + NADP+ <=> Dihydroxyacetone phosphate + H+ + NADPH | cytosol | 1.1.1.94 | SEED_fig_1060_8_peg_4143 | -
ALCD4: Alcohol dehydrogenase (butanol) | NAD+ + Butanol <=> Butanal + H+ + NADH | cytosol | 1.1.1, 1.1.1.- | SEED_fig_1060_8_peg_3348 or SEED_fig_1060_8_peg_3485 | -
ALDD4: Aldehyde dehydrogenase (butanal, NAD) | Butanal + H2O + NAD+ => Butyrate (n-C4:0) + 2 H+ + NADH | cytosol | - | SEED_fig_1060_8_peg_3684 | -
BUTCT: Acetyl-CoA:butyrate-CoA transferase | Acetyl-CoA + Butyrate (n-C4:0) => Acetate + Butanoyl-CoA | cytosol | 2.8.3.8 | SEED_fig_1060_8_peg_576 or (SEED_fig_1060_8_peg_1063 and SEED_fig_1060_8_peg_576) | -
ALDD19xr: Aldehyde dehydrogenase (phenylacetaldehyde, NAD) | H2O + NAD+ + Phenylacetaldehyde <=> 2 H+ + NADH + Phenylacetic acid | cytosol | 1.2.1.5 | SEED_fig_1060_8_peg_1857 | -
PACCOAL: Phenylacetate-CoA ligase | ATP + CoA + Phenylacetic acid => AMP + Phenylacetyl-CoA + Diphosphate | cytosol | 6.2.1.30 | SEED_fig_1060_8_peg_307 or SEED_fig_1060_8_peg_3654 | -
PACCOAE: Ring 1,2-phenylacetyl-CoA epoxidase (NADPH) | H+ + NADPH + O2 + Phenylacetyl-CoA => H2O + NADP+ + Ring 1,2-epoxyphenylacetyl-CoA | cytosol | - | (SEED_fig_1060_8_peg_312 and SEED_fig_1060_8_peg_313) or (SEED_fig_1060_8_peg_312 and SEED_fig_1060_8_peg_313 and SEED_fig_1060_8_peg_314) | -
REPHACCOAI: Ring 1,2-epoxyphenylacetyl-CoA isomerase (oxepin-CoA forming) | Ring 1,2-epoxyphenylacetyl-CoA <=> 2-oxepin-2(3H)-ylideneacetyl-CoA | cytosol | - | SEED_fig_1060_8_peg_305 | -
OXCOAHDH: Oxepin-CoA hydrolase/ 3-oxo-5,6-dehydrosuberyl-CoA semialdehyde dehydrogenase (NADP+) | 2-oxepin-2(3H)-ylideneacetyl-CoA + 2 H2O + NADP+ => 3-oxo-5,6-dehydrosuberyl-CoA + 2 H+ + NADPH | cytosol | - | SEED_fig_1060_8_peg_300 | -
OXDHCOAT: 3-oxo-5,6-dehydrosuberyl-CoA thiolase | 3-oxo-5,6-dehydrosuberyl-CoA + CoA => 2,3-dehydroadipyl-CoA + Acetyl-CoA | cytosol | 2.3.1.223 | SEED_fig_1060_8_peg_305 and SEED_fig_1060_8_peg_315 | -
DHACOAH: 2,3-dehydroadipyl-CoA hydratase | 2,3-dehydroadipyl-CoA + H2O <=> (3S)-3-Hydroxyadipyl-CoA | cytosol | 4.2.1.17 | SEED_fig_1060_8_peg_3878 or SEED_fig_1060_8_peg_80 | -
HADPCOADH3: 3-hydroxyadipyl-CoA dehydrogenase (NAD+) | (3S)-3-Hydroxyadipyl-CoA + NAD+ <=> H+ + NADH + 3-Oxoadipyl-CoA | cytosol | 1.1.1.35 | SEED_fig_1060_8_peg_3886 | -
ACACCT: Acetyl-CoA:acetoacetyl-CoA transferase | Acetoacetate + Acetyl-CoA => Acetoacetyl-CoA + Acetate | cytosol | 2.8.3.8 | SEED_fig_1060_8_peg_576 | -
HXCT: Acetyl-CoA:hexanoate-CoA transferase | Acetyl-CoA + Hexanoate (n-C6:0) => Acetate + Hexanoyl-CoA (n-C6:0CoA) | cytosol | 2.8.3.8 | SEED_fig_1060_8_peg_576 or (SEED_fig_1060_8_peg_1063 and SEED_fig_1060_8_peg_576) | -
ALDD3y: Aldehyde dehydrogenase (propanal, NADP) | H2O + NADP+ + Propanal => 2 H+ + NADPH + Propionate (n-C3:0) | cytosol | - | SEED_fig_1060_8_peg_470 | -
ACCOAL: Acetate-CoA ligase (ADP-forming) | ATP + CoA + Propionate (n-C3:0) => ADP + Phosphate + Propanoyl-CoA | cytosol | 6.2.1.13 | SEED_fig_1060_8_peg_3480 | -
MCITS: 2-methylcitrate synthase | H2O + Oxaloacetate + Propanoyl-CoA => 2-Methylcitrate + CoA + H+ | cytosol | 2.3.3.5 | - | -
MCITD: 2-methylcitrate dehydratase | 2-Methylcitrate => Cis-2-Methylaconitate + H2O | cytosol | 4.2.1.79 | - | -
MICITDr: 2-methylisocitrate dehydratase | Cis-2-Methylaconitate + H2O <=> Methylisocitrate | cytosol | 4.2.1.99 | SEED_fig_1060_8_peg_2524 or SEED_fig_1060_8_peg_3582 | -
PTA2: Phosphate acetyltransferase | Phosphate + Propanoyl-CoA => CoA + Propanoyl phosphate | cytosol | 2.3.1.8 | SEED_fig_1060_8_peg_1714 | -
PPAKr: Propionate kinase | ADP + Propanoyl phosphate <=> ATP + Propionate (n-C3:0) | cytosol | 2.7.2.15 | SEED_fig_1060_8_peg_355 | -
ALLTAMH: Allantoate amidohydrolase | Allantoate + 2 H+ + 2 H2O => CO2 + 2 Ammonium + (-)-Ureidoglycolate | cytosol | 3.5.3.9 | SEED_fig_1060_8_peg_3668 | -
ARABDI: L-fucose isomerase | D Arabinose <=> D-Ribulose | cytosol | 5.3.1.3 | SEED_fig_1060_8_peg_4095 | -
ARAI: L-arabinose isomerase | L-Arabinose <=> L-Ribulose | cytosol | 5.3.1.4 | - | -
RBK_L1: L-ribulokinase (L-ribulose) | ATP + L-Ribulose => ADP + H+ + L-Ribulose 5-phosphate | cytosol | 2.7.1.16 | - | -
RBP4E: L-ribulose-phosphate 4-epimerase | L-Ribulose 5-phosphate <=> D-Xylulose 5-phosphate | cytosol | 5.1.3.4 | SEED_fig_1060_8_peg_4005 | -
CDGUNPD: 3,5-cyclic-nucleotide phosphodiesterase | H2O + Cyclic diguanosine monophosphate => H+ + 5-Phosphoguanylyl(3->5)guanosine | cytosol | - | SEED_fig_1060_8_peg_4301 or SEED_fig_1060_8_peg_4402 or SEED_fig_1060_8_peg_4690 or SEED_fig_1060_8_peg_744 | -
CYTDH: Cytidine hydrolase | Cytidine + H2O => Cytosine + D-Ribose | cytosol | 3.2.2.8 | SEED_fig_1060_8_peg_4613 or SEED_fig_1060_8_peg_4673 | -
DHAPT: Dihydroxyacetone phosphotransferase | Dihydroxyacetone + Phosphoenolpyruvate => Dihydroxyacetone phosphate + Pyruvate | cytosol | 2.7.1.121 | SEED_fig_1060_8_peg_1142 or (SEED_fig_1060_8_peg_1142 and SEED_fig_1060_8_peg_3186) | -
DRBK: Deoxyribokinase | ATP + Deoxyribose => 2-Deoxy-D-ribose 5-phosphate + ADP + H+ | cytosol | 2.7.1.15 | SEED_fig_1060_8_peg_4092 or SEED_fig_1060_8_peg_4839 | -
DRPA: Deoxyribose-phosphate aldolase | 2-Deoxy-D-ribose 5-phosphate => Acetaldehyde + Glyceraldehyde 3-phosphate | cytosol | 4.1.2.4 | SEED_fig_1060_8_peg_3683 | -
ALDD2x: Aldehyde dehydrogenase (acetaldehyde, NAD) | Acetaldehyde + H2O + NAD+ => Acetate + 2 H+ + NADH | cytosol | 1.2.1.5 | SEED_fig_1060_8_peg_3343 or SEED_fig_1060_8_peg_3361 or SEED_fig_1060_8_peg_3684 or SEED_fig_1060_8_peg_470 or SEED_fig_1060_8_peg_641 or SEED_fig_1060_8_peg_825 | -
ALDD2y: Aldehyde dehydrogenase (acetaldehyde, NADP) | Acetaldehyde + H2O + NADP+ => Acetate + 2 H+ + NADPH | cytosol | 1.2.1.5 | SEED_fig_1060_8_peg_470 | -
PPM2: Phosphopentomutase 2 (deoxyribose) | 2-Deoxy-D-ribose 1-phosphate <=> 2-Deoxy-D-ribose 5-phosphate | cytosol | 5.4.2.7 | SEED_fig_1060_8_peg_2599 | -
FFSD: Beta-fructofuranosidase | H2O + Sucrose 6-phosphate => D-Fructose + D-Glucose 6-phosphate | cytosol | 3.2.1.26 | - | -
HEX7: Hexokinase (D-fructose:ATP) | ATP + D-Fructose => ADP + D-Fructose 6-phosphate + H+ | cytosol | 2.7.1.4 | SEED_fig_1060_8_peg_2374 or SEED_fig_1060_8_peg_4853 | -
PGMT: Phosphoglucomutase | D-Glucose 1-phosphate <=> D-Glucose 6-phosphate | cytosol | 5.4.2.5 | SEED_fig_1060_8_peg_3923 | -
FORCT: Formyl-CoA Transferase | Formyl-CoA + Oxalate <=> Formate + Oxalyl-CoA | cytosol | 2.8.3.16 | SEED_fig_1060_8_peg_3774 | -
FRUK: Fructose-1-phosphate kinase | ATP + D-Fructose 1-phosphate => ADP + D-Fructose 1,6-bisphosphate + H+ | cytosol | 2.7.1.56 | - | -
G2PP: Glycerol-2-phosphate phosphatase | Glycerol 2-phosphate + H2O => Glycerol + Phosphate | cytosol | 3.1.3.19 | SEED_fig_1060_8_peg_1162 or SEED_fig_1060_8_peg_3364 | -
GALCTD: Galactarate dehydratase | D-Galactarate => 5-Dehydro-4-deoxy-D-glucarate + H2O | cytosol | 4.2.1.42 | - | -
GLCRAL: 5-dehydro-4-deoxyglucarate aldolase | 5-Dehydro-4-deoxy-D-glucarate => 2-Hydroxy-3-oxopropanoate + Pyruvate | cytosol | 4.1.2.20 | SEED_fig_1060_8_peg_1526 or SEED_fig_1060_8_peg_2700 | -
HPYRI: Hydroxypyruvate isomerase | Hydroxypyruvate <=> 2-Hydroxy-3-oxopropanoate | cytosol | 5.3.1.22 | SEED_fig_1060_8_peg_1823 | -
TRSARr: Tartronate semialdehyde reductase | 2-Hydroxy-3-oxopropanoate + H+ + NADH <=> (R)-Glycerate + NAD+ | cytosol | 1.1.1.60 | SEED_fig_1060_8_peg_1518 or SEED_fig_1060_8_peg_1553 or SEED_fig_1060_8_peg_2535 | -
GALKr: Galactokinase | ATP + D-Galactose <=> ADP + Alpha-D-Galactose 1-phosphate + H+ | cytosol | 2.7.1.6 | SEED_fig_1060_8_peg_2153 | -
UGLT: UDPglucose--hexose-1-phosphate uridylyltransferase | Alpha-D-Galactose 1-phosphate + UDPglucose <=> D-Glucose 1-phosphate + UDPgalactose | cytosol | 2.7.7.12 | - | -
MLTP1: Maltodextrin phosphorylase (maltopentaose) | Maltopentaose + Phosphate <=> D-Glucose 1-phosphate + Maltotetraose | cytosol | 2.4.1.1 | - | -
MLTP2: Maltodextrin phosphorylase (maltohexaose) | Maltohexaose + Phosphate <=> D-Glucose 1-phosphate + Maltopentaose | cytosol | 2.4.1.1 | - | -
MLTP3: Maltodextrin phosphorylase (maltoheptaose) | Maltoheptaose + Phosphate <=> D-Glucose 1-phosphate + Maltohexaose | cytosol | 2.4.1.1 | - | -
MLTG2: Maltodextrin glucosidase (maltotetraose) | H2O + Maltotetraose => D-Glucose + Maltotriose | cytosol | - | - | -
AMALT1: Amylomaltase (maltotriose) | Maltose + Maltotriose => D-Glucose + Maltotetraose | cytosol | 2.4.1.25 | - | -
MLTG1: Maltodextrin glucosidase (maltotriose) | H2O + Maltotriose => D-Glucose + Maltose | cytosol | 3.2.1.20 | - | -
UDPG4E: UDPglucose 4-epimerase | UDPglucose <=> UDPgalactose | cytosol | 5.1.3.2 | SEED_fig_1060_8_peg_1555 or SEED_fig_1060_8_peg_2174 or SEED_fig_1060_8_peg_3212 or SEED_fig_1060_8_peg_3225 or SEED_fig_1060_8_peg_4070 | -
GUI1: Glucuronate isomerase (D-glucuronate) | D-Glucuronate <=> D-Fructuronate | cytosol | 5.3.1.12 | - | -
MANAO: Mannonate oxidoreductase | D-Mannonate + NAD+ <=> D-Fructuronate + H+ + NADH | cytosol | 1.1.1.57 | SEED_fig_1060_8_peg_4852 | -
HPYRRx: Hydroxypyruvate reductase (NADH) | H+ + Hydroxypyruvate + NADH => (R)-Glycerate + NAD+ | cytosol | 1.1.1.81 | SEED_fig_1060_8_peg_1000 or SEED_fig_1060_8_peg_233 or SEED_fig_1060_8_peg_2786 or SEED_fig_1060_8_peg_2879 or SEED_fig_1060_8_peg_3827 | -
HPYRRy: Hydroxypyruvate reductase (NADPH) | H+ + Hydroxypyruvate + NADPH => (R)-Glycerate + NADP+ | cytosol | 1.1.1.81 | SEED_fig_1060_8_peg_1000 or SEED_fig_1060_8_peg_233 or SEED_fig_1060_8_peg_2786 | -
LACZpp: B-galactosidase | H2O + Lactose => D-Galactose + D-Glucose | periplasm | 3.2.1.23 | - | -
LCADi: Lactaldehyde dehydrogenase | H2O + L-Lactaldehyde + NAD+ => 2 H+ + L-Lactate + NADH | cytosol | 1.2.1.22 | SEED_fig_1060_8_peg_3343 or SEED_fig_1060_8_peg_3348 or SEED_fig_1060_8_peg_3486 or SEED_fig_1060_8_peg_3684 or SEED_fig_1060_8_peg_429 or SEED_fig_1060_8_peg_470 | -
LCARS: Lacaldehyde reductase (S-propane-1,2-diol forming) | H+ + L-Lactaldehyde + NADH <=> (S)-Propane-1,2-diol + NAD+ | cytosol | 1.1.1.77 | SEED_fig_1060_8_peg_517 | -
MALDDH: Malate decarboxylating oxidoreductase (decarboxylating) | D-Malate + NAD+ => CO2 + NADH + Pyruvate | cytosol | 1.1.1.83 | SEED_fig_1060_8_peg_907 | -
MMM: Methylmalonyl-CoA mutase | Succinyl-CoA => (S)-Methylmalonyl-CoA | cytosol | - | SEED_fig_1060_8_peg_3264 | -
MMCD: Methylmalonyl-CoA decarboxylase | H+ + (S)-Methylmalonyl-CoA => CO2 + Propanoyl-CoA | cytosol | 4.1.1.9 | - | -
MME: Methylmalonyl-CoA epimerase | (R)-Methylmalonyl-CoA <=> (S)-Methylmalonyl-CoA | cytosol | 5.1.99.1 | SEED_fig_1060_8_peg_2770 or SEED_fig_1060_8_peg_79 | -
MMM2: Methylmalonyl-CoA mutase | Succinyl-CoA => (R)-Methylmalonyl-CoA | cytosol | 5.4.99.2 | SEED_fig_1060_8_peg_3264 | -
MNNH: D-mannonate hydrolyase | D-Mannonate => 2-Dehydro-3-deoxy-D-gluconate + H2O | cytosol | 4.2.1.8 | - | -
DDGLK: 2-dehydro-3-deoxygluconokinase | 2-Dehydro-3-deoxy-D-gluconate + ATP => 2-Dehydro-3-deoxy-D-gluconate 6-phosphate + ADP + H+ | cytosol | 2.7.1.45 | SEED_fig_1060_8_peg_1520 | -
PGLYCP: Phosphoglycolate phosphatase | 2-Phosphoglycolate + H2O => Glycolate + Phosphate | cytosol | 3.1.3.18 | SEED_fig_1060_8_peg_1409 or SEED_fig_1060_8_peg_1453 or SEED_fig_1060_8_peg_1548 or SEED_fig_1060_8_peg_1744 or SEED_fig_1060_8_peg_4318 | -
GLYCTO2: Glycolate oxidase | Glycolate + Ubiquinone-8 => Glyoxylate + Ubiquinol-8 | cytosol | - | SEED_fig_1060_8_peg_1185 or SEED_fig_1060_8_peg_1794 or (SEED_fig_1060_8_peg_1793 and SEED_fig_1060_8_peg_1794) or (SEED_fig_1060_8_peg_1792 and SEED_fig_1060_8_peg_1793 and SEED_fig_1060_8_peg_1794) | -
GLYCTO3: Glycolate oxidase | Glycolate + Menaquinone 8 => Glyoxylate + Menaquinol 8 | cytosol | - | SEED_fig_1060_8_peg_1185 or SEED_fig_1060_8_peg_1794 or (SEED_fig_1060_8_peg_1793 and SEED_fig_1060_8_peg_1794) or (SEED_fig_1060_8_peg_1792 and SEED_fig_1060_8_peg_1793 and SEED_fig_1060_8_peg_1794) | -
GLYCTO4: Glycolate oxidase | 2-Demethylmenaquinone 8 + Glycolate => 2-Demethylmenaquinol 8 + Glyoxylate | cytosol | - | SEED_fig_1060_8_peg_1185 or SEED_fig_1060_8_peg_1794 or (SEED_fig_1060_8_peg_1793 and SEED_fig_1060_8_peg_1794) or (SEED_fig_1060_8_peg_1792 and SEED_fig_1060_8_peg_1793 and SEED_fig_1060_8_peg_1794) | -
PMANM: Phosphomannomutase | D-Mannose 1-phosphate <=> D-Mannose 6-phosphate | cytosol | 5.4.2.8 | SEED_fig_1060_8_peg_1122 | -
TAUDO: Taurine dioxygenase | 2-Oxoglutarate + O2 + Taurine => Aminoacetaldehyde + CO2 + H+ + Sulfite + Succinate | cytosol | 1.14.11.17 | SEED_fig_1060_8_peg_2944 or SEED_fig_1060_8_peg_3234 | -
TRE6PH: Trehalose-6-phosphate hydrolase | H2O + Alpha,alpha'-Trehalose 6-phosphate => D-Glucose 6-phosphate + D-Glucose | cytosol | 3.2.1.93 | - | -
TREH: Alpha,alpha-trehalase | H2O + Trehalose => 2 D-Glucose | cytosol | 3.2.1.28 | - | -
URIH: Uridine hydrolase | H2O + Uridine => D-Ribose + Uracil | cytosol | 3.2.2.3 | SEED_fig_1060_8_peg_4613 or SEED_fig_1060_8_peg_4673 | -
GGGABADr: Gamma-glutamyl-gamma aminobutyric acid dehydrogenase | Gamma-glutamyl-gamma-butyraldehyde + H2O + NADP+ <=> Gamma-glutamyl-gamma aminobutyric acid + 2 H+ + NADPH | cytosol | 1.2.1.- | SEED_fig_1060_8_peg_3343 | -
GGGABAH: Gamma-glutamyl-gamma-aminobutyric acid hydrolase | Gamma-glutamyl-gamma aminobutyric acid + H2O => 4-Aminobutanoate + L-Glutamate | cytosol | 3.5.1.94 | SEED_fig_1060_8_peg_1379 | -
GGPTRCS: Gamma glutamyl putrescine synthase | ATP + L-Glutamate + Putrescine => ADP + Gamma-glutamyl-putrescine + H+ + Phosphate | cytosol | 6.3.1.11 | SEED_fig_1060_8_peg_2462 or SEED_fig_1060_8_peg_2464 or SEED_fig_1060_8_peg_466 | -
GGPTRCO: Gamma glutamyl putrescine oxidase | Gamma-glutamyl-putrescine + H2O + O2 => Gamma-glutamyl-gamma-butyraldehyde + Hydrogen peroxide + Ammonium | cytosol | - | SEED_fig_1060_8_peg_467 | -

Genes: SEED_fig_1060_8_peg_2786, SEED_fig_1060_8_peg_3330, SEED_fig_1060_8_peg_4840, SEED_fig_1060_8_peg_1189, SEED_fig_1060_8_peg_3091, SEED_fig_1060_8_peg_502, SEED_fig_1060_8_peg_4022, SEED_fig_1060_8_peg_576, SEED_fig_1060_8_peg_3480, SEED_fig_1060_8_peg_604, SEED_fig_1060_8_peg_4673, SEED_fig_1060_8_peg_3686, SEED_fig_1060_8_peg_3485, SEED_fig_1060_8_peg_429, SEED_fig_1060_8_peg_3348, SEED_fig_1060_8_peg_1857, SEED_fig_1060_8_peg_3343, SEED_fig_1060_8_peg_3361, SEED_fig_1060_8_peg_3684, SEED_fig_1060_8_peg_470, SEED_fig_1060_8_peg_641, SEED_fig_1060_8_peg_825, SEED_fig_1060_8_peg_3668, SEED_fig_1060_8_peg_4095, SEED_fig_1060_8_peg_1063, SEED_fig_1060_8_peg_4301, SEED_fig_1060_8_peg_4402, SEED_fig_1060_8_peg_4690, SEED_fig_1060_8_peg_744, SEED_fig_1060_8_peg_4613, SEED_fig_1060_8_peg_1520, SEED_fig_1060_8_peg_3878, SEED_fig_1060_8_peg_80, SEED_fig_1060_8_peg_1142, SEED_fig_1060_8_peg_3186, SEED_fig_1060_8_peg_3329, SEED_fig_1060_8_peg_4839, SEED_fig_1060_8_peg_4092, SEED_fig_1060_8_peg_3683, SEED_fig_1060_8_peg_3774, SEED_fig_1060_8_peg_1162, SEED_fig_1060_8_peg_3364, SEED_fig_1060_8_peg_4143, SEED_fig_1060_8_peg_2153, SEED_fig_1060_8_peg_1379, SEED_fig_1060_8_peg_467, SEED_fig_1060_8_peg_2462, SEED_fig_1060_8_peg_2464, SEED_fig_1060_8_peg_466, SEED_fig_1060_8_peg_1526, SEED_fig_1060_8_peg_2700, SEED_fig_1060_8_peg_1185, SEED_fig_1060_8_peg_1794, SEED_fig_1060_8_peg_1793, SEED_fig_1060_8_peg_1792, SEED_fig_1060_8_peg_1848, SEED_fig_1060_8_peg_3886, SEED_fig_1060_8_peg_2374, SEED_fig_1060_8_peg_4853, SEED_fig_1060_8_peg_1560, SEED_fig_1060_8_peg_704, SEED_fig_1060_8_peg_1823, SEED_fig_1060_8_peg_1000, SEED_fig_1060_8_peg_233, SEED_fig_1060_8_peg_2879, SEED_fig_1060_8_peg_3827, SEED_fig_1060_8_peg_3486, SEED_fig_1060_8_peg_517, SEED_fig_1060_8_peg_907, SEED_fig_1060_8_peg_4852, SEED_fig_1060_8_peg_3676, SEED_fig_1060_8_peg_2524, SEED_fig_1060_8_peg_3582, SEED_fig_1060_8_peg_2770, SEED_fig_1060_8_peg_79, SEED_fig_1060_8_peg_3264, SEED_fig_1060_8_peg_1830, SEED_fig_1060_8_peg_300, SEED_fig_1060_8_peg_305, SEED_fig_1060_8_peg_315, SEED_fig_1060_8_peg_312, SEED_fig_1060_8_peg_313, SEED_fig_1060_8_peg_314, SEED_fig_1060_8_peg_307, SEED_fig_1060_8_peg_3654, SEED_fig_1060_8_peg_1409, SEED_fig_1060_8_peg_1453, SEED_fig_1060_8_peg_1548, SEED_fig_1060_8_peg_1744, SEED_fig_1060_8_peg_4318, SEED_fig_1060_8_peg_3923, SEED_fig_1060_8_peg_1122, SEED_fig_1060_8_peg_355, SEED_fig_1060_8_peg_2599, SEED_fig_1060_8_peg_1714, SEED_fig_1060_8_peg_4005, SEED_fig_1060_8_peg_2944, SEED_fig_1060_8_peg_3234, SEED_fig_1060_8_peg_1518, SEED_fig_1060_8_peg_1553, SEED_fig_1060_8_peg_2535, SEED_fig_1060_8_peg_1555, SEED_fig_1060_8_peg_2174, SEED_fig_1060_8_peg_3212, SEED_fig_1060_8_peg_3225, SEED_fig_1060_8_peg_4070